One subsystem of L_ruminis (behzadk/ParaGEM), a genome-scale metabolic model of an organism or community that the file does not name: 34 reactions and 18 genes.
The model file names no subsystems; reactions are grouped by the subsystem or pathway that their identifiers have in BiGG, VMH, KEGG or MetaCyc, so a group may be only a fragment of its pathway.

1. Acetaldehyde reversible transport
   Acetaldehyde [extracellular space] ⇌ Acetaldehyde [cytosol]
   Genes: none (spontaneous)

2. Adenine transport in via proton symport
   Adenine [extracellular space] + H+ [extracellular space] → Adenine [cytosol] + H+ [cytosol]

3. L alanine reversible transport via proton symport
   L-Alanine [extracellular space] + H+ [extracellular space] ⇌ L-Alanine [cytosol] + H+ [cytosol]
   Genes: KRM82023_1

4. D arabinose reversible transport
   D Arabinose [extracellular space] ⇌ D Arabinose [cytosol]

5. L arganine reversible transport via proton symport
   L-Arginine [extracellular space] + H+ [extracellular space] → L-Arginine [cytosol] + H+ [cytosol]
   Genes: KRM82439_1 or KRM82868_1

6. Benzoate transport (diffusion)
   Benzoate [extracellular space] ⇌ Benzoate [cytosol]
   Genes: none (spontaneous)

7. Choline transport via proton symport
   Choline [extracellular space] + H+ [extracellular space] ⇌ Choline [cytosol] + H+ [cytosol]
   Genes: KRM83376_1

8. CO2 transporter via diffusion
   CO2 [extracellular space] ⇌ CO2 [cytosol]
   Genes: none (spontaneous)

9. Cytidine transport in via sodium symport
   Cytidine [extracellular space] + Sodium [extracellular space] → Cytidine [cytosol] + Sodium [cytosol]
   Genes: KRM83315_1

10. Deoxycytidine transport in via proton symport
   Deoxycytidine [extracellular space] + H+ [extracellular space] → Deoxycytidine [cytosol] + H+ [cytosol]

11. Deoxyribose transport via ABC system
   ATP [cytosol] + H2O [cytosol] + Deoxyribose [extracellular space] → ADP [cytosol] + H+ [cytosol] + Phosphate [cytosol] + Deoxyribose [cytosol]

12. Glyceraldehyde facilitated diffusion
   D-Glyceraldehyde [extracellular space] ⇌ D-Glyceraldehyde [cytosol]
   Genes: KRM83119_1

13. Glycolate transport via proton symport, reversible
   Glycolate [extracellular space] + H+ [extracellular space] ⇌ Glycolate [cytosol] + H+ [cytosol]

14. Glycerol transport via channel
   Glycerol [cytosol] ⇌ Glycerol [extracellular space]
   Genes: KRM82606_1 or KRM83119_1

15. Glycine reversible transport via proton symport
   Glycine [extracellular space] + H+ [extracellular space] ⇌ Glycine [cytosol] + H+ [cytosol]
   Genes: KRM81622_1 or KRM82023_1

16. Guanine reversible transport via proton symport
   Guanine [extracellular space] + H+ [extracellular space] → Guanine [cytosol] + H+ [cytosol]
   Genes: KRM83322_1

17. H2O transport via diffusion
   H2O [extracellular space] ⇌ H2O [cytosol]
   Genes: none (spontaneous)

18. H2St
   Hydrogen sulfide [extracellular space] ⇌ Hydrogen sulfide [cytosol]
   Genes: none (spontaneous)

19. Hypoxanthine reversible transport via proton symport
   H+ [extracellular space] + Hypoxanthine [extracellular space] → H+ [cytosol] + Hypoxanthine [cytosol]
   Genes: KRM83322_1

20. Potassium reversible transport  via proton symport
   H+ [extracellular space] + Potassium [extracellular space] → H+ [cytosol] + Potassium [cytosol]
   Genes: KRM83797_1 or (KRM81958_1 and KRM83797_1) or (KRM82555_1 and KRM83797_1)

21. Lactose transport via proton symport
   H+ [extracellular space] + Lactose [extracellular space] ⇌ H+ [cytosol] + Lactose [cytosol]

22. L lysine reversible transport via proton symport
   H+ [extracellular space] + L-Lysine [extracellular space] → H+ [cytosol] + L-Lysine [cytosol]
   Genes: KRM82369_1

23. Melibiose transport in via symport
   H+ [extracellular space] + Melibiose [extracellular space] → H+ [cytosol] + Melibiose [cytosol]
   Genes: KRM82092_1

24. Sodium proton antiporter  HNA is 11
   Sodium [cytosol] + H+ [extracellular space] → H+ [cytosol] + Sodium [extracellular space]
   Genes: KRM82087_1

25. Ammonia reversible transport
   Ammonium [extracellular space] ⇌ Ammonium [cytosol]
   Genes: KRM82491_1 (can also be spontaneous)

26. O2 transport  diffusion
   O2 [extracellular space] ⇌ O2 [cytosol]
   Genes: none (spontaneous)

27. Pantothenate reversible transport via proton symport
   H+ [extracellular space] + (R)-Pantothenate [extracellular space] ⇌ H+ [cytosol] + (R)-Pantothenate [cytosol]

28. Spermidine transport out via proton antiport
   Spermidine [cytosol] + H+ [extracellular space] → H+ [cytosol] + Spermidine [extracellular space]
   Genes: KRM82360_1

29. Succinate transport via proton symport
   H+ [extracellular space] + Succinate [extracellular space] ⇌ H+ [cytosol] + Succinate [cytosol]

30. Thymidine transport in via sodium symport
   Sodium [extracellular space] + Thymidine [extracellular space] → Sodium [cytosol] + Thymidine [cytosol]
   Genes: KRM83315_1

31. Thiamine transport in via proton symport
   H+ [extracellular space] + Thiamin [extracellular space] → H+ [cytosol] + Thiamin [cytosol]

32. Urea transport via facilitate diffusion
   Urea [extracellular space] ⇌ Urea [cytosol]
   Genes: KRM83119_1

33. Uridine transport in via sodium symport
   Sodium [extracellular space] + Uridine [extracellular space] → Sodium [cytosol] + Uridine [cytosol]
   Genes: KRM83315_1

34. Xanthine reversible transport
   Xanthine [extracellular space] ⇌ Xanthine [cytosol]
   Genes: KRM81883_1

Subsystem: Transport, extracellular